One subsystem of AGORA2 Lactobacillus rhamnosus LRHMDP3, a genome-scale metabolic model of Lactobacillus rhamnosus LRHMDP3, version 2.01: 494 reactions and 194 genes (part 1 of 3).
Reactions are grouped by the subsystem they have in other AGORA2 strains.

reaction | equation | compartment | EC | gene rule | PMID
Glucuronate transport in via proton symport (in),1-hydroxy S-ibuprofen-glucuronide | 1-hydroxy S-ibuprofen-glucuronide [extracellular] + H+ [extracellular] → 1-hydroxy S-ibuprofen-glucuronide [cytoplasm] + H+ [cytoplasm] | several | - | - | -
beta-glucuronidase reaction product export,1-hydroxy S-ibuprofen | 1-hydroxy S-ibuprofen [cytoplasm] → 1-hydroxy S-ibuprofen [extracellular] | several | - | - | -
Glucuronate transport in via proton symport 1-OH-midazolam-glucuronide | 1-OH-midazolam-glucuronide [extracellular] + H+ [extracellular] → 1-OH-midazolam-glucuronide [cytoplasm] + H+ [cytoplasm] | several | - | - | -
beta-glucuronidase reaction product export 1-OH-midazolam | 1-OH-midazolam [cytoplasm] → 1-OH-midazolam [extracellular] | several | - | - | -
Glucuronate transport in via proton symport 2-hydroxy-atorvastatin-acyl-glucuronide | 2-hydroxy-atorvastatin-acyl-glucuronide [extracellular] + H+ [extracellular] → 2-hydroxy-atorvastatin-acyl-glucuronide [cytoplasm] + H+ [cytoplasm] | several | - | - | -
beta-glucuronidase reaction product export 2-hydroxy-atorvastatin-acid / ortho-hydroxy-atorvastatin acid | 2-hydroxy-atorvastatin-acid / ortho-hydroxy-atorvastatin acid [cytoplasm] → 2-hydroxy-atorvastatin-acid / ortho-hydroxy-atorvastatin acid [extracellular] | several | - | - | -
Glucuronate transport in via proton symport 2-hydroxy-atorvastatin-lactone-glucuronide | 2-hydroxy-atorvastatin-lactone-glucuronide [extracellular] + H+ [extracellular] → 2-hydroxy-atorvastatin-lactone-glucuronide [cytoplasm] + H+ [cytoplasm] | several | - | - | -
beta-glucuronidase reaction product export 2-hydroxy-atorvastatin-lactone / ortho-hydroxy-atorvastatin lactone | 2-hydroxy-atorvastatin-lactone / ortho-hydroxy-atorvastatin lactone [cytoplasm] → 2-hydroxy-atorvastatin-lactone / ortho-hydroxy-atorvastatin lactone [extracellular] | several | - | - | -
Glucuronate transport in via proton symport (in),2-hydroxy S-ibuprofen-glucuronide | 2-hydroxy S-ibuprofen-glucuronide [extracellular] + H+ [extracellular] → 2-hydroxy S-ibuprofen-glucuronide [cytoplasm] + H+ [cytoplasm] | several | - | - | -
beta-glucuronidase reaction product export,2-hydroxy-S-ibuprofen | 2-hydroxy-S-ibuprofen [cytoplasm] → 2-hydroxy-S-ibuprofen [extracellular] | several | - | - | -
Glucuronate transport in via proton symport 2-Hydroxy Carbamazepine Glucuronide | 2-Hydroxy Carbamazepine Glucuronide [extracellular] + H+ [extracellular] → 2-Hydroxy Carbamazepine Glucuronide [cytoplasm] + H+ [cytoplasm] | several | - | - | -
beta-glucuronidase reaction product export 2-Hydroxycarbamazepine | 2-Hydroxycarbamazepine [cytoplasm] → 2-Hydroxycarbamazepine [extracellular] | several | - | - | -
Glucuronate transport in via proton symport 2-Hydroxymetronidazole Glucuronide | 2-Hydroxymetronidazole Glucuronide [extracellular] + H+ [extracellular] → 2-Hydroxymetronidazole Glucuronide [cytoplasm] + H+ [cytoplasm] | several | - | - | -
beta-glucuronidase reaction product export 2-Hydroxymetronidazole | 2-Hydroxymetronidazole [cytoplasm] → 2-Hydroxymetronidazole [extracellular] | several | - | - | -
Glucuronate transport in via proton symport (in),3-hydroxy S-ibuprofen-glucuronide | 3-hydroxy S-ibuprofen-glucuronide [extracellular] + H+ [extracellular] → 3-hydroxy S-ibuprofen-glucuronide [cytoplasm] + H+ [cytoplasm] | several | - | - | -
beta-glucuronidase reaction product export,3-hydroxy S-ibuprofen | 3-hydroxy S-ibuprofen [cytoplasm] → 3-hydroxy S-ibuprofen [extracellular] | several | - | - | -
beta-glucuronidase reaction product export 3-methoxy-acetaminophen | 3-methoxy-acetaminophen [cytoplasm] → 3-methoxy-acetaminophen [extracellular] | several | - | - | -
Glucuronate transport in via proton symport 3-Hydroxy Carbamazepine Glucuronide | 3-Hydroxy Carbamazepine Glucuronide [extracellular] + H+ [extracellular] → 3-Hydroxy Carbamazepine Glucuronide [cytoplasm] + H+ [cytoplasm] | several | - | - | -
beta-glucuronidase reaction product export 3-Hydroxycarbamazepine | 3-Hydroxycarbamazepine [cytoplasm] → 3-Hydroxycarbamazepine [extracellular] | several | - | - | -
Glucuronate transport in via proton symport 3-Hydroxydesloratadine Glucuronide | 3-Hydroxydesloratadine Glucuronide [extracellular] + H+ [extracellular] → 3-Hydroxydesloratadine Glucuronide [cytoplasm] + H+ [cytoplasm] | several | - | - | -
beta-glucuronidase reaction product export 3-Hydroxydesloratadine | 3-Hydroxydesloratadine [cytoplasm] → 3-Hydroxydesloratadine [extracellular] | several | - | - | -
Glucuronate transport in via proton symport 3-Hydroxy N-Desethylamiodarone Glucuronide (3-Hydroxy_MDEA_Glc) (M15) | 3-Hydroxy N-Desethylamiodarone Glucuronide (3-Hydroxy_MDEA_Glc) (M15) [extracellular] + H+ [extracellular] → 3-Hydroxy N-Desethylamiodarone Glucuronide (3-Hydroxy_MDEA_Glc) (M15) [cytoplasm] + H+ [cytoplasm] | several | - | - | -
beta-glucuronidase reaction product export 3-Hydroxy N-Desethylamiodarone (3-Hydroxy_MDEA) (M8) | 3-Hydroxy N-Desethylamiodarone (3-Hydroxy_MDEA) (M8) [cytoplasm] → 3-Hydroxy N-Desethylamiodarone (3-Hydroxy_MDEA) (M8) [extracellular] | several | - | - | -
Glucuronate transport in via proton symport 3-Hydroxymorphinan O-Glucuronide | 3-Hydroxymorphinan O-Glucuronide [extracellular] + H+ [extracellular] → 3-Hydroxymorphinan O-Glucuronide [cytoplasm] + H+ [cytoplasm] | several | - | - | -
beta-glucuronidase reaction product export 3-Hydroxymorphinan | 3-Hydroxymorphinan [cytoplasm] → 3-Hydroxymorphinan [extracellular] | several | - | - | -
4-aminobenzoic acid transport via proton symport | 4-Aminobenzoate [extracellular] + H+ [extracellular] → 4-Aminobenzoate [cytoplasm] + H+ [cytoplasm] | several | - | - | -
Glucuronate transport in via proton symport 4-Dehydroxytempol 1-O-Glucuronide | 4-Dehydroxytempol 1-O-Glucuronide [extracellular] + H+ [extracellular] → 4-Dehydroxytempol 1-O-Glucuronide [cytoplasm] + H+ [cytoplasm] | several | - | - | -
beta-glucuronidase reaction product export 4-Dehydroxytempol | 4-Dehydroxytempol [cytoplasm] → 4-Dehydroxytempol [extracellular] | several | - | - | -
Glucuronate transport in via proton symport 4-OH-midazolam-glucuronide | 4-OH-midazolam-glucuronide [extracellular] + H+ [extracellular] → 4-OH-midazolam-glucuronide [cytoplasm] + H+ [cytoplasm] | several | - | - | -
beta-glucuronidase reaction product export 4-OH-midazolam | 4-OH-midazolam [cytoplasm] → 4-OH-midazolam [extracellular] | several | - | - | -
Glucuronate transport in via proton symport 4-Hydroxydiclofenac Glucuronide | 4-Hydroxydiclofenac Glucuronide [extracellular] + H+ [extracellular] → 4-Hydroxydiclofenac Glucuronide [cytoplasm] + H+ [cytoplasm] | several | - | - | -
beta-glucuronidase reaction product export 4-Hydroxydiclofenac | 4-Hydroxydiclofenac [cytoplasm] → 4-Hydroxydiclofenac [extracellular] | several | - | - | -
Glucuronate transport in via proton symport 4-Hydroxybenzyl Ketoprofen Glucuronide | 4-Hydroxybenzyl Ketoprofen Glucuronide [extracellular] + H+ [extracellular] → 4-Hydroxybenzyl Ketoprofen Glucuronide [cytoplasm] + H+ [cytoplasm] | several | - | - | -
beta-glucuronidase reaction product export 4-Hydroxybenzyl Ketoprofen | 4-Hydroxybenzyl Ketoprofen [cytoplasm] → 4-Hydroxybenzyl Ketoprofen [extracellular] | several | - | - | -
Glucuronate transport in via proton symport 4-Hydroxy Levamisole Glucuronide | 4-Hydroxy Levamisole Glucuronide [extracellular] + H+ [extracellular] → 4-Hydroxy Levamisole Glucuronide [cytoplasm] + H+ [cytoplasm] | several | - | - | -
beta-glucuronidase reaction product export 4-Hydroxy Levamisole (M1) | 4-Hydroxy Levamisole (M1) [cytoplasm] → 4-Hydroxy Levamisole (M1) [extracellular] | several | - | - | -
Glucuronate transport in via proton symport 4-Hydroxymethamphetamine Glucuronide | 4-Hydroxymethamphetamine Glucuronide [extracellular] + H+ [extracellular] → 4-Hydroxymethamphetamine Glucuronide [cytoplasm] + H+ [cytoplasm] | several | - | - | -
beta-glucuronidase reaction product export 4-Hydroxymethamphetamine | 4-Hydroxymethamphetamine [cytoplasm] → 4-Hydroxymethamphetamine [extracellular] | several | - | - | -
Glucuronate transport in via proton symport 4-Hydroxypropranolol Glucuronide | 4-Hydroxypropranolol Glucuronide [extracellular] + H+ [extracellular] → 4-Hydroxypropranolol Glucuronide [cytoplasm] + H+ [cytoplasm] | several | - | - | -
beta-glucuronidase reaction product export 4-Hydroxypropanolol | 4-Hydroxypropanolol [cytoplasm] → 4-Hydroxypropanolol [extracellular] | several | - | - | -
Glucuronate transport in via proton symport 4-Hydroxy Triazolam Glucuronide | 4-Hydroxy Triazolam Glucuronide [extracellular] + H+ [extracellular] → 4-Hydroxy Triazolam Glucuronide [cytoplasm] + H+ [cytoplasm] | several | - | - | -
beta-glucuronidase reaction product export 4-Hydroxytriazolam | 4-Hydroxytriazolam [cytoplasm] → 4-Hydroxytriazolam [extracellular] | several | - | - | -
Glucuronate transport in via proton symport 4-Hydroxyvoriconazole Glucuronide | 4-Hydroxyvoriconazole Glucuronide [extracellular] + H+ [extracellular] → 4-Hydroxyvoriconazole Glucuronide [cytoplasm] + H+ [cytoplasm] | several | - | - | -
beta-glucuronidase reaction product export 4-Hydroxyvoriconazole | 4-Hydroxyvoriconazole [cytoplasm] → 4-Hydroxyvoriconazole [extracellular] | several | - | - | -
Glucuronate transport in via proton symport 5-hydroxy-fluvastatin-glucuronide | 5-hydroxy-fluvastatin-glucuronide [extracellular] + H+ [extracellular] → 5-hydroxy-fluvastatin-glucuronide [cytoplasm] + H+ [cytoplasm] | several | - | - | -
beta-glucuronidase reaction product export 5-hydroxy-fluvastatin | 5-hydroxy-fluvastatin [cytoplasm] → 5-hydroxy-fluvastatin [extracellular] | several | - | - | -
Glucuronate transport in via proton symport 5-Hydroxy-Sulfapyridine-O-Glucuronide | 5-Hydroxy-Sulfapyridine-O-Glucuronide [extracellular] + H+ [extracellular] → 5-Hydroxy-Sulfapyridine-O-Glucuronide [cytoplasm] + H+ [cytoplasm] | several | - | - | -
beta-glucuronidase reaction product export 5-Hydroxy-Sulfapyridine | 5-Hydroxy-Sulfapyridine [cytoplasm] → 5-Hydroxy-Sulfapyridine [extracellular] | several | - | - | -
Glucuronate transport in via proton symport 6-beta-OH-gliclazide-glucuronide | 6-beta-OH-gliclazide-glucuronide [extracellular] + H+ [extracellular] → 6-beta-OH-gliclazide-glucuronide [cytoplasm] + H+ [cytoplasm] | several | - | - | -
beta-glucuronidase reaction product export 6-beta-OH-gliclazide | 6-beta-OH-gliclazide [cytoplasm] → 6-beta-OH-gliclazide [extracellular] | several | - | - | -
Glucuronate transport in via proton symport 6-hydroxy-fluvastatin-glucuronide | 6-hydroxy-fluvastatin-glucuronide [extracellular] + H+ [extracellular] → 6-hydroxy-fluvastatin-glucuronide [cytoplasm] + H+ [cytoplasm] | several | - | - | -
beta-glucuronidase reaction product export 6-hydroxy-fluvastatin | 6-hydroxy-fluvastatin [cytoplasm] → 6-hydroxy-fluvastatin [extracellular] | several | - | - | -
Glucuronate transport in via proton symport (in),7-beta-OH-gliclazide-glucuronide | 7-beta-OH-gliclazide-glucuronide [extracellular] + H+ [extracellular] → 7-beta-OH-gliclazide-glucuronide [cytoplasm] + H+ [cytoplasm] | several | - | - | -
beta-glucuronidase reaction product export,7-beta-OH-gliclazide | 7-beta-OH-gliclazide [cytoplasm] → 7-beta-OH-gliclazide [extracellular] | several | - | - | -
Glucuronate transport in via proton symport 7-hydroxy-Efavirenz Glucuronide | 7-hydroxy-Efavirenz Glucuronide [extracellular] + H+ [extracellular] → 7-hydroxy-Efavirenz Glucuronide [cytoplasm] + H+ [cytoplasm] | several | - | - | -
beta-glucuronidase reaction product export 7-hydroxy-Efavirenz | 7-hydroxy-Efavirenz [cytoplasm] → 7-hydroxy-Efavirenz [extracellular] | several | - | - | -
Glucuronate transport in via proton symport 8 14-Dihydroxyefavirenz Glucuronide | 8,14-Dihydroxyefavirenz Glucuronide [extracellular] + H+ [extracellular] → 8,14-Dihydroxyefavirenz Glucuronide [cytoplasm] + H+ [cytoplasm] | several | - | - | -
beta-glucuronidase reaction product export 8 14-Dihydroxyefavirenz | 8,14-Dihydroxyefavirenz [cytoplasm] → 8,14-Dihydroxyefavirenz [extracellular] | several | - | - | -
Glucuronate transport in via proton symport 8-hydroxy-Efavirenz Glucuronide | 8-hydroxy-Efavirenz Glucuronide [extracellular] + H+ [extracellular] → 8-hydroxy-Efavirenz Glucuronide [cytoplasm] + H+ [cytoplasm] | several | - | - | -
beta-glucuronidase reaction product export 8-hydroxy-Efavirenz | 8-hydroxy-Efavirenz [cytoplasm] → 8-hydroxy-Efavirenz [extracellular] | several | - | - | -
Transport of 4-Aminobutyrate  via Proton Symport, Reversible | 4-Aminobutanoate [extracellular] + H+ [extracellular] ⇌ 4-Aminobutanoate [cytoplasm] + H+ [cytoplasm] | several | - | - | -
Acetaldehyde Reversible Transport | Acetaldehyde [extracellular] ⇌ Acetaldehyde [cytoplasm] | several | - | - | -
N-Acetyl-D-glucosamine transport via PEP:Pyr PTS | N-acetyl-D-glucosamine [extracellular] + Phosphoenolpyruvate [cytoplasm] → N-acetyl-D-glucosamine 6-phosphate(2-) [cytoplasm] + Pyruvate [cytoplasm] | several | 2.7.1.69 | unknown genes and LRHMDP3_RS01760 | -
Glucuronate transport in via proton symport Acetaminophen glucuronide | Acetaminophen glucuronide [extracellular] + H+ [extracellular] → Acetaminophen glucuronide [cytoplasm] + H+ [cytoplasm] | several | - | - | -
Glucuronate transport in via proton symport Acetaminophen Glucuronide | Acetaminophen Glucuronide [extracellular] + H+ [extracellular] → Acetaminophen Glucuronide [cytoplasm] + H+ [cytoplasm] | several | - | - | -
beta-glucuronidase reaction product export Acetaminophen | acetaminophen/ paracetamol [cytoplasm] → acetaminophen/ paracetamol [extracellular] | several | - | - | -
R acetoin diffusion | (R)-Acetoin [extracellular] ⇌ (R)-Acetoin [cytoplasm] | several | - | - | -
Glucuronate transport in via proton symport Acetyl 4-Aminobenzoylglycine Glucuronide | Acetyl 4-Aminobenzoylglycine Glucuronide [extracellular] + H+ [extracellular] → Acetyl 4-Aminobenzoylglycine Glucuronide [cytoplasm] + H+ [cytoplasm] | several | - | - | -
beta-glucuronidase reaction product export Acetyl 4-Aminobenzoylglycine | Acetyl 4-Aminobenzoylglycine [cytoplasm] → Acetyl 4-Aminobenzoylglycine [extracellular] | several | - | - | -
acetate transporter | Acetate [extracellular] ⇌ Acetate [cytoplasm] | several | - | - | -
adenine transport in via proton symport | Adenine [extracellular] + H+ [extracellular] → Adenine [cytoplasm] + H+ [cytoplasm] | several | - | - | -
Adenosylcobalamin transport via ABC system | Adenosylcobalamin [extracellular] + ATP [cytoplasm] + H2O [cytoplasm] → Adenosylcobalamin [cytoplasm] + ADP [cytoplasm] + H+ [cytoplasm] + phosphate [cytoplasm] | several | - | 1203259.4.2759_58.peg | -
L-alanyl-L-aspartate transport via ABC system | L-alanyl-L-aspartate [extracellular] + ATP [cytoplasm] + H2O [cytoplasm] → ADP [cytoplasm] + L-alanyl-L-aspartate [cytoplasm] + H+ [cytoplasm] + phosphate [cytoplasm] | several | - | LRHMDP3_RS04435 or LRHMDP3_RS03255 or LRHMDP3_RS12520 or LRHMDP3_RS12510 or LRHMDP3_RS04450 or LRHMDP3_RS03245 or LRHMDP3_RS03250 or LRHMDP3_RS12525 or LRHMDP3_RS04440 or LRHMDP3_RS09700 or LRHMDP3_RS12505 or LRHMDP3_RS02840 or LRHMDP3_RS03235 or LRHMDP3_RS08210 or LRHMDP3_RS03230 or LRHMDP3_RS10930 or LRHMDP3_RS04460 | -
L-alanyl-L-glutamine transport via ABC system | L-alanyl-L-glutamine [extracellular] + ATP [cytoplasm] + H2O [cytoplasm] → ADP [cytoplasm] + L-alanyl-L-glutamine [cytoplasm] + H+ [cytoplasm] + phosphate [cytoplasm] | several | - | LRHMDP3_RS04435 or LRHMDP3_RS12520 or LRHMDP3_RS03255 or LRHMDP3_RS04450 or LRHMDP3_RS12510 or LRHMDP3_RS03245 or LRHMDP3_RS03250 or LRHMDP3_RS12525 or LRHMDP3_RS04440 or LRHMDP3_RS02840 or LRHMDP3_RS12505 or LRHMDP3_RS09700 or LRHMDP3_RS04460 or LRHMDP3_RS10930 or LRHMDP3_RS03230 or LRHMDP3_RS08210 or LRHMDP3_RS03235 | -
L-alanyl-L-glutamate transport via ABC system | L-alanyl-L-glutamate [extracellular] + ATP [cytoplasm] + H2O [cytoplasm] → ADP [cytoplasm] + L-alanyl-L-glutamate [cytoplasm] + H+ [cytoplasm] + phosphate [cytoplasm] | several | - | LRHMDP3_RS12520 or LRHMDP3_RS03255 or LRHMDP3_RS04435 or LRHMDP3_RS03245 or LRHMDP3_RS12510 or LRHMDP3_RS04450 or LRHMDP3_RS04440 or LRHMDP3_RS12525 or LRHMDP3_RS03250 or LRHMDP3_RS02840 or LRHMDP3_RS12505 or LRHMDP3_RS09700 or LRHMDP3_RS10930 or LRHMDP3_RS04460 or LRHMDP3_RS03230 or LRHMDP3_RS08210 or LRHMDP3_RS03235 | -
L-alanylglycine transport via ABC system | L-alanylglycine [extracellular] + ATP [cytoplasm] + H2O [cytoplasm] → ADP [cytoplasm] + L-alanylglycine [cytoplasm] + H+ [cytoplasm] + phosphate [cytoplasm] | several | - | LRHMDP3_RS04435 or LRHMDP3_RS12520 or LRHMDP3_RS03255 or LRHMDP3_RS04450 or LRHMDP3_RS12510 or LRHMDP3_RS03245 or LRHMDP3_RS04440 or LRHMDP3_RS12525 or LRHMDP3_RS03250 or LRHMDP3_RS03230 or LRHMDP3_RS08210 or LRHMDP3_RS10930 or LRHMDP3_RS04460 or LRHMDP3_RS03235 or LRHMDP3_RS12505 or LRHMDP3_RS02840 or LRHMDP3_RS09700 | -
L-alanyl-L-histidine transport via ABC system | L-alanyl-L-histidine [extracellular] + ATP [cytoplasm] + H2O [cytoplasm] → ADP [cytoplasm] + L-alanyl-L-histidine [cytoplasm] + H+ [cytoplasm] + phosphate [cytoplasm] | several | - | LRHMDP3_RS04435 or LRHMDP3_RS03255 or LRHMDP3_RS12520 or LRHMDP3_RS03245 or LRHMDP3_RS12510 or LRHMDP3_RS04450 or LRHMDP3_RS04440 or LRHMDP3_RS03250 or LRHMDP3_RS12525 or LRHMDP3_RS02840 or LRHMDP3_RS12505 or LRHMDP3_RS09700 or LRHMDP3_RS10930 or LRHMDP3_RS04460 or LRHMDP3_RS08210 or LRHMDP3_RS03230 or LRHMDP3_RS03235 | -
L-alanyl-L-leucine transport via ABC system | L-alanyl-L-leucine [extracellular] + ATP [cytoplasm] + H2O [cytoplasm] → ADP [cytoplasm] + L-alanyl-L-leucine [cytoplasm] + H+ [cytoplasm] + phosphate [cytoplasm] | several | - | LRHMDP3_RS04435 or LRHMDP3_RS03255 or LRHMDP3_RS12520 or LRHMDP3_RS04450 or LRHMDP3_RS12510 or LRHMDP3_RS03245 or LRHMDP3_RS04440 or LRHMDP3_RS03250 or LRHMDP3_RS12525 or LRHMDP3_RS03235 or LRHMDP3_RS03230 or LRHMDP3_RS08210 or LRHMDP3_RS04460 or LRHMDP3_RS10930 or LRHMDP3_RS09700 or LRHMDP3_RS12505 or LRHMDP3_RS02840 | -
Transport of Alanine via Pat4 | L-alanine [extracellular] ⇌ L-alanine [cytoplasm] | several | - | 1203259.4.1365.peg | -
L-alanyl-L-threonine transport via ABC system | L-alanyl-L-threonine [extracellular] + ATP [cytoplasm] + H2O [cytoplasm] → ADP [cytoplasm] + L-alanyl-L-threonine [cytoplasm] + H+ [cytoplasm] + phosphate [cytoplasm] | several | - | LRHMDP3_RS04435 or LRHMDP3_RS12520 or LRHMDP3_RS03255 or LRHMDP3_RS03245 or LRHMDP3_RS12510 or LRHMDP3_RS04450 or LRHMDP3_RS03250 or LRHMDP3_RS12525 or LRHMDP3_RS04440 or LRHMDP3_RS09700 or LRHMDP3_RS02840 or LRHMDP3_RS12505 or LRHMDP3_RS03235 or LRHMDP3_RS04460 or LRHMDP3_RS10930 or LRHMDP3_RS03230 or LRHMDP3_RS08210 | -
L-alanine transport in via proton symport | L-alanine [extracellular] + H+ [extracellular] → L-alanine [cytoplasm] + H+ [cytoplasm] | several | - | - | -
Allatoin transport in via proton symport | Allantoin [extracellular] + H+ [extracellular] ⇌ Allantoin [cytoplasm] + H+ [cytoplasm] | several | - | LRHMDP3_RS03125 | -
Glucuronate transport in via proton symport 4-Hydroxyalprazolam Glucuronide | 4-Hydroxyalprazolam Glucuronide [extracellular] + H+ [extracellular] → 4-Hydroxyalprazolam Glucuronide [cytoplasm] + H+ [cytoplasm] | several | - | - | -
beta-glucuronidase reaction product export 4-Hydroxyalprazolam | 4-Hydroxyalprazolam [cytoplasm] → 4-Hydroxyalprazolam [extracellular] | several | - | - | -
Glucuronate transport in via proton symport Alpha-Hydroxyalprazolam Glucuronide | Alpha-Hydroxyalprazolam Glucuronide [extracellular] + H+ [extracellular] → Alpha-Hydroxyalprazolam Glucuronide [cytoplasm] + H+ [cytoplasm] | several | - | - | -
beta-glucuronidase reaction product export Alpha-Hydroxyalprazolam | Alpha-Hydroxyalprazolam [cytoplasm] → Alpha-Hydroxyalprazolam [extracellular] | several | - | - | -
Glucuronate transport in via proton symport Desmethylalfentanil Glucuronide (AM14 Glucuronide) | Desmethylalfentanil Glucuronide (AM14 Glucuronide) [extracellular] + H+ [extracellular] → Desmethylalfentanil Glucuronide (AM14 Glucuronide) [cytoplasm] + H+ [cytoplasm] | several | - | - | -
beta-glucuronidase reaction product export Desmethylalfentanil (AM14) | Desmethylalfentanil (AM14) [cytoplasm] → Desmethylalfentanil (AM14) [extracellular] | several | - | - | -
beta-glucuronidase reaction product export AM1c (cyclosporine) | AM1c (cyclosporine) [cytoplasm] → AM1c (cyclosporine) [extracellular] | several | - | - | -
Glucuronate transport in via proton symport AM1c-glucuronide (cyclosporine) | AM1c-glucuronide (cyclosporine) [extracellular] + H+ [extracellular] → AM1c-glucuronide (cyclosporine) [cytoplasm] + H+ [cytoplasm] | several | - | - | -
Glucuronate transport in via proton symport N-(4-Hydroxyphenyl)Propanamide Glucuronide (AM5 Glucuronide) | N-(4-Hydroxyphenyl)Propanamide Glucuronide (AM5 Glucuronide) [extracellular] + H+ [extracellular] → N-(4-Hydroxyphenyl)Propanamide Glucuronide (AM5 Glucuronide) [cytoplasm] + H+ [cytoplasm] | several | - | - | -
beta-glucuronidase reaction product export N-(4-Hydroxyphenyl)Propanamide (AM5) | N-(4-Hydroxyphenyl)Propanamide (AM5) [cytoplasm] → N-(4-Hydroxyphenyl)Propanamide (AM5) [extracellular] | several | - | - | -
Glucuronate transport in via proton symport Desmethylnoralfentanil Glucuronide (AM6 Glucuronide) | Desmethylnoralfentanil Glucuronide (AM6 Glucuronide) [extracellular] + H+ [extracellular] → Desmethylnoralfentanil Glucuronide (AM6 Glucuronide) [cytoplasm] + H+ [cytoplasm] | several | - | - | -
beta-glucuronidase reaction product export Desmethylnoralfentanil (AM6) | Desmethylnoralfentanil (AM6) [cytoplasm] → Desmethylnoralfentanil (AM6) [extracellular] | several | - | - | -
Glucuronate transport in via proton symport Carboxylamiodarone Glucuronide (M19) | Carboxylamiodarone Glucuronide (M19) [extracellular] + H+ [extracellular] → Carboxylamiodarone Glucuronide (M19) [cytoplasm] + H+ [cytoplasm] | several | - | - | -
beta-glucuronidase reaction product export Carboxylamiodarone (M12) | Carboxylamiodarone (M12) [cytoplasm] → Carboxylamiodarone (M12) [extracellular] | several | - | - | -
Glucuronate transport in via proton symport Amiodarone Glucuronide (M16) | Amiodarone Glucuronide (M16) [extracellular] + H+ [extracellular] → Amiodarone Glucuronide (M16) [cytoplasm] + H+ [cytoplasm] | several | - | - | -
beta-glucuronidase reaction product export Amiodarone | Amiodarone [cytoplasm] → Amiodarone [extracellular] | several | - | - | -
Glucuronate transport in via proton symport Amantadine M6 Glucuronide | Amantadine M6 Glucuronide [extracellular] + H+ [extracellular] → Amantadine M6 Glucuronide [cytoplasm] + H+ [cytoplasm] | several | - | - | -
beta-glucuronidase reaction product export Oxidation Product Of M3 M6 | Oxidation Product Of M3 M6 [cytoplasm] → Oxidation Product Of M3 M6 [extracellular] | several | - | - | -
Glucuronate transport in via proton symport 4-Aminobenzoylglycine Glucuronide | 4-Aminobenzoylglycine Glucuronide [extracellular] + H+ [extracellular] → 4-Aminobenzoylglycine Glucuronide [cytoplasm] + H+ [cytoplasm] | several | - | - | -
beta-glucuronidase reaction product export 4-Aminobenzoylglycine | 4-Aminobenzoylglycine [cytoplasm] → 4-Aminobenzoylglycine [extracellular] | several | - | - | -
arbutin transport via PEP:Pyr PTS | Arbutin [extracellular] + Phosphoenolpyruvate [cytoplasm] → Arbutin 6-phosphate [cytoplasm] + Pyruvate [cytoplasm] | several | - | LRHMDP3_RS01760 and (LRHMDP3_RS02080 or LRHMDP3_RS06135 or LRHMDP3_RS03810) and unknown gene and (LRHMDP3_RS02080 or LRHMDP3_RS06135 or LRHMDP3_RS03810) and (LRHMDP3_RS02080 or LRHMDP3_RS06135 or LRHMDP3_RS03810) | -
L-arabinose transport via ABC system | L-arabinose [extracellular] + ATP [cytoplasm] + H2O [cytoplasm] → ADP [cytoplasm] + L-arabinose [cytoplasm] + H+ [cytoplasm] + phosphate [cytoplasm] | several | 3.6.3.17 | LRHMDP3_RS06880 | -
L-arginine transport via ABC system | L-arginine [extracellular] + ATP [cytoplasm] + H2O [cytoplasm] → ADP [cytoplasm] + L-arginine [cytoplasm] + H+ [cytoplasm] + phosphate [cytoplasm] | several | 3.6.3.21 | 1203259.4.1105_30.peg or 1203259.4.358_30.peg | -
arsenobetaine transport in via ABC system | Arsenobetaine [extracellular] + ATP [cytoplasm] + H2O [cytoplasm] → ADP [cytoplasm] + Arsenobetaine [cytoplasm] + H+ [cytoplasm] + phosphate [cytoplasm] | several | - | LRHMDP3_RS05990 and unknown gene and LRHMDP3_RS05985 | -
L-asparagine reversible transport via proton symport | L-asparagine [extracellular] + H+ [extracellular] ⇌ L-asparagine [cytoplasm] + H+ [cytoplasm] | several | - | - | -
L-aspartate reversible transport via proton symport | L-aspartate [extracellular] + H+ [extracellular] ⇌ L-aspartate [cytoplasm] + H+ [cytoplasm] | several | - | - | -
beta-glucuronidase reaction product export atorvastatin-acid | atorvastatin-acid [cytoplasm] → atorvastatin-acid [extracellular] | several | - | - | -
Glucuronate transport in via proton symport atorvastatin-acyl-glucuronide / G2 | atorvastatin-acyl-glucuronide / G2 [extracellular] + H+ [extracellular] → atorvastatin-acyl-glucuronide / G2 [cytoplasm] + H+ [cytoplasm] | several | - | - | -
Glucuronate transport in via proton symport atorvastatin-ether-glucuronide -G1 | atorvastatin-ether-glucuronide -G1 [extracellular] + H+ [extracellular] → atorvastatin-ether-glucuronide -G1 [cytoplasm] + H+ [cytoplasm] | several | - | - | -
Glucuronate transport in via proton symport atorvastatin-lactone-ether-glucuronide / G3 | atorvastatin-lactone-ether-glucuronide / G3 [extracellular] + H+ [extracellular] → atorvastatin-lactone-ether-glucuronide / G3 [cytoplasm] + H+ [cytoplasm] | several | - | - | -
beta-glucuronidase reaction product export atorvastatin-lactone | atorvastatin-lactone [cytoplasm] → atorvastatin-lactone [extracellular] | several | - | - | -
Glucuronate transport in via proton symport Bis-(P-Hydroxy-Phenyl)-Pyridyl-2-Methane Glucuronide | Bis-(P-Hydroxy-Phenyl)-Pyridyl-2-Methane Glucuronide [extracellular] + H+ [extracellular] → Bis-(P-Hydroxy-Phenyl)-Pyridyl-2-Methane Glucuronide [cytoplasm] + H+ [cytoplasm] | several | - | - | -
beta-glucuronidase reaction product export (Bis-(P-Hydroxyphenyl)-Pyridyl-2-Methane | (Bis-(P-Hydroxyphenyl)-Pyridyl-2-Methane [cytoplasm] → (Bis-(P-Hydroxyphenyl)-Pyridyl-2-Methane [extracellular] | several | - | - | -
beta-glucuronidase reaction product export BILR 355 | BILR 355 [cytoplasm] → BILR 355 [extracellular] | several | - | - | -
Glucuronate transport in via proton symport BILR M10 | BILR M10 [extracellular] + H+ [extracellular] → BILR M10 [cytoplasm] + H+ [cytoplasm] | several | - | - | -
Glucuronate transport in via proton symport BILR M12 | BILR M12 [extracellular] + H+ [extracellular] → BILR M12 [cytoplasm] + H+ [cytoplasm] | several | - | - | -
beta-glucuronidase reaction product export BILR M14 | BILR M14 [cytoplasm] → BILR M14 [extracellular] | several | - | - | -
Glucuronate transport in via proton symport BILR M15 | BILR M15 [extracellular] + H+ [extracellular] → BILR M15 [cytoplasm] + H+ [cytoplasm] | several | - | - | -
Glucuronate transport in via proton symport BILR M16 | BILR M16 [extracellular] + H+ [extracellular] → BILR M16 [cytoplasm] + H+ [cytoplasm] | several | - | - | -
beta-glucuronidase reaction product export BILR M7 | BILR M7 [cytoplasm] → BILR M7 [extracellular] | several | - | - | -
Glucuronate transport in via proton symport Bosentan Glucuronide | Bosentan Glucuronide [extracellular] + H+ [extracellular] → Bosentan Glucuronide [cytoplasm] + H+ [cytoplasm] | several | - | - | -
beta-glucuronidase reaction product export Bosentan | Bosentan [cytoplasm] → Bosentan [extracellular] | several | - | - | -
R R butanediol transport inout via diffusion reversible | R R 2 3 Butanediol [cytoplasm] ⇌ R R 2 3 Butanediol [extracellular] | several | - | - | -
Biotin transport via ABC system | ATP [cytoplasm] + Biotin [extracellular] + H2O [cytoplasm] → ADP [cytoplasm] + Biotin [cytoplasm] + H+ [cytoplasm] + phosphate [cytoplasm] | several | - | 1203259.4.1549_16.peg | -
butanesulfonate transport via ABC system | ATP [cytoplasm] + butanesulfonate [extracellular] + H2O [cytoplasm] → ADP [cytoplasm] + butanesulfonate [cytoplasm] + H+ [cytoplasm] + phosphate [cytoplasm] | several | - | LRHMDP3_RS02600 and unknown gene and LRHMDP3_RS02595 | -
Benzamide transport via proton symport | Benzamide [extracellular] + H+ [extracellular] ⇌ Benzamide [cytoplasm] + H+ [cytoplasm] | several | - | - | -
Glucuronate transport in via proton symport Benzoic Acid Glucuronide | Benzoic Acid Glucuronide [extracellular] + H+ [extracellular] → Benzoic Acid Glucuronide [cytoplasm] + H+ [cytoplasm] | several | - | - | -
beta-glucuronidase reaction product export Benzoate | benzoate [cytoplasm] → benzoate [extracellular] | several | - | - | -
Glucuronate transport in via proton symport (in),S-carboxy ibuprofen glucuronide | S-carboxy ibuprofen glucuronide [extracellular] + H+ [extracellular] → S-carboxy ibuprofen glucuronide [cytoplasm] + H+ [cytoplasm] | several | - | - | -
beta-glucuronidase reaction product export,S-carboxy ibuprofen | S-carboxy ibuprofen [cytoplasm] → S-carboxy ibuprofen [extracellular] | several | - | - | -
Calcium transport via proton antiport, irreversible | calcium(2+) [extracellular] + H+ [cytoplasm] → calcium(2+) [cytoplasm] + H+ [extracellular] | several | - | - | -
Glucuronate transport in via proton symport Carbamazepine Glucuronide | Carbamazepine Glucuronide [extracellular] + H+ [extracellular] → Carbamazepine Glucuronide [cytoplasm] + H+ [cytoplasm] | several | - | - | -
beta-glucuronidase reaction product export Carbamazepine | Carbamazepine [cytoplasm] → Carbamazepine [extracellular] | several | - | - | -
cadmium transport out via ABC system | ATP [cytoplasm] + Cadmium [cytoplasm] + H2O [cytoplasm] → ADP [cytoplasm] + Cadmium [extracellular] + H+ [cytoplasm] + phosphate [cytoplasm] | several | 3.6.3.3, 3.6.3.46 | WP_005715840.1 or LRHMDP3_RS10220 or LRHMDP3_RS09945 or LRHMDP3_RS08220 or LRHMDP3_RS13200 | -
cadmium transport out via antiport, reversible | Cadmium [cytoplasm] + H+ [extracellular] + potassium [extracellular] ⇌ Cadmium [extracellular] + H+ [cytoplasm] + potassium [cytoplasm] | several | - | LRHMDP3_RS04940 | -
potassium transport via uniport reversible (facilitated diffusion) | potassium [extracellular] ⇌ potassium [cytoplasm] | several | - | - | -
ammonium transport out via K+ antiport | potassium [cytoplasm] + Ammonium [extracellular] → potassium [extracellular] + Ammonium [cytoplasm] | several | - | LRHMDP3_RS10460 or WP_005716662.1 | -
Zinc transport out via antiport | H+ [extracellular] + potassium [extracellular] + Zinc [cytoplasm] ⇌ H+ [cytoplasm] + potassium [cytoplasm] + Zinc [extracellular] | several | - | LRHMDP3_RS04940 | -
zinc transport via ABC system | ATP [cytoplasm] + H2O [cytoplasm] + Zinc [extracellular] → ADP [cytoplasm] + H+ [cytoplasm] + phosphate [cytoplasm] + Zinc [cytoplasm] | several | 3.6.3.5 | LRHMDP3_RS01490 and (LRHMDP3_RS02535 or LRHMDP3_RS02550) and (LRHMDP3_RS08900 or LRHMDP3_RS01485) | -
Glucuronate transport in via proton symport CD6168 Glucuronide | CD6168 Glucuronide [extracellular] + H+ [extracellular] → CD6168 Glucuronide [cytoplasm] + H+ [cytoplasm] | several | - | - | -
beta-glucuronidase reaction product export CD6168 | CD6168 [cytoplasm] → CD6168 [extracellular] | several | - | - | -
cellobiose transport via PEPPyr PTS | cellobiose [extracellular] + Phosphoenolpyruvate [cytoplasm] → 6-Phospho-beta-D-glucosyl-(1,4)-D-glucose [cytoplasm] + Pyruvate [cytoplasm] | several | - | ((LRHMDP3_RS07535 or LRHMDP3_RS09845 or LRHMDP3_RS02870 or LRHMDP3_RS08595 or LRHMDP3_RS03180 or LRHMDP3_RS08295) and (LRHMDP3_RS08310 or LRHMDP3_RS03195 or LRHMDP3_RS07505 or LRHMDP3_RS08590 or LRHMDP3_RS09855 or LRHMDP3_RS07370)) or LRHMDP3_RS07510 or LRHMDP3_RS00820 or LRHMDP3_RS09860 or LRHMDP3_RS08305 or LRHMDP3_RS02865 or LRHMDP3_RS08600 | -
L-cysteinylglycine transport via ABC system | ATP [cytoplasm] + L-cysteinylglycine [extracellular] + H2O [cytoplasm] → ADP [cytoplasm] + L-cysteinylglycine [cytoplasm] + H+ [cytoplasm] + phosphate [cytoplasm] | several | - | LRHMDP3_RS04435 or LRHMDP3_RS12520 or LRHMDP3_RS03255 or LRHMDP3_RS03245 or LRHMDP3_RS12510 or LRHMDP3_RS04450 or LRHMDP3_RS12525 or LRHMDP3_RS03250 or LRHMDP3_RS04440 or LRHMDP3_RS02840 or LRHMDP3_RS12505 or LRHMDP3_RS09700 or LRHMDP3_RS04460 or LRHMDP3_RS10930 or LRHMDP3_RS08210 or LRHMDP3_RS03230 or LRHMDP3_RS03235 | -
Glucuronate transport in via proton symport Chloramphenicol 3-Glucuronide | Chloramphenicol 3-Glucuronide [extracellular] + H+ [extracellular] → Chloramphenicol 3-Glucuronide [cytoplasm] + H+ [cytoplasm] | several | - | - | -
choline transport via ABC system | ATP [cytoplasm] + Choline [extracellular] + H2O [cytoplasm] → ADP [cytoplasm] + Choline [cytoplasm] + H+ [cytoplasm] + phosphate [cytoplasm] | several | - | LRHMDP3_RS10235 and LRHMDP3_RS10240 and LRHMDP3_RS10250 and LRHMDP3_RS10245 | -
Choline ABC transport | ATP [cytoplasm] + Choline sulfate [extracellular] + H2O [cytoplasm] → ADP [cytoplasm] + Choline sulfate [cytoplasm] + H+ [cytoplasm] + phosphate [cytoplasm] | several | - | LRHMDP3_RS10245 and LRHMDP3_RS10250 and LRHMDP3_RS10240 and LRHMDP3_RS10235 | -
citrate transport in via proton symport | Citrate [extracellular] + H+ [extracellular] → Citrate [cytoplasm] + H+ [cytoplasm] | several | - | - | -
Glucuronate transport in via proton symport Carboxycelecoxib Glucuronide | Carboxycelecoxib Glucuronide [extracellular] + H+ [extracellular] → Carboxycelecoxib Glucuronide [cytoplasm] + H+ [cytoplasm] | several | - | - | -
beta-glucuronidase reaction product export Carboxycelecoxib | Carboxycelecoxib [cytoplasm] → Carboxycelecoxib [extracellular] | several | - | - | -
Glucuronate transport in via proton symport Celecoxib Glucuronide | Celecoxib Glucuronide [extracellular] + H+ [extracellular] → Celecoxib Glucuronide [cytoplasm] + H+ [cytoplasm] | several | - | - | -
beta-glucuronidase reaction product export Celecoxib | Celecoxib [cytoplasm] → Celecoxib [extracellular] | several | - | - | -
beta-glucuronidase reaction product export Clopidogrel Carboxylic Acid | Clopidogrel Carboxylic Acid [cytoplasm] → Clopidogrel Carboxylic Acid [extracellular] | several | - | - | -
Glucuronate transport in via proton symport Clopidogrel Acyl-Beta-D-Glucuronide | Clopidogrel Acyl-Beta-D-Glucuronide [extracellular] + H+ [extracellular] → Clopidogrel Acyl-Beta-D-Glucuronide [cytoplasm] + H+ [cytoplasm] | several | - | - | -
CO2 Transporter via Diffusion | CO2 [extracellular] ⇌ CO2 [cytoplasm] | several | - | - | -
cobalt transport in/out via permease (no H+) | Co2+ [cytoplasm] ⇌ Co2+ [extracellular] | several | - | LRHMDP3_RS09320 or LRHMDP3_RS06515 | -
L-carnitine transport via ABC system | ATP [cytoplasm] + L-Carnitine [extracellular] + H2O [cytoplasm] → ADP [cytoplasm] + L-Carnitine [cytoplasm] + H+ [cytoplasm] + phosphate [cytoplasm] | several | - | LRHMDP3_RS10240 and LRHMDP3_RS10235 and LRHMDP3_RS10250 and LRHMDP3_RS10245 | -
beta-glucuronidase reaction product export cerivastatin-M1 | cerivastatin-M1 [cytoplasm] → cerivastatin-M1 [extracellular] | several | - | - | -
beta-glucuronidase reaction product export cerivastatin-M23 | cerivastatin-M23 [cytoplasm] → cerivastatin-M23 [extracellular] | several | - | - | -
cytosine transport in via proton symport | cytosine [extracellular] + H+ [extracellular] → cytosine [cytoplasm] + H+ [cytoplasm] | several | - | LRHMDP3_RS03125 | -
Crotono-betaine ABC transport | ATP [cytoplasm] + crotonobetaine [extracellular] + H2O [cytoplasm] → ADP [cytoplasm] + crotonobetaine [cytoplasm] + H+ [cytoplasm] + phosphate [cytoplasm] | several | - | LRHMDP3_RS05985 and unknown gene and LRHMDP3_RS05990 | -
Glucuronate transport in via proton symport cerivastatin-M1-glucuronide | cerivastatin-M1-glucuronide [extracellular] + H+ [extracellular] → cerivastatin-M1-glucuronide [cytoplasm] + H+ [cytoplasm] | several | - | - | -
Glucuronate transport in via proton symport cerivastatin-M23-glucuronide | cerivastatin-M23-glucuronide [extracellular] + H+ [extracellular] → cerivastatin-M23-glucuronide [cytoplasm] + H+ [cytoplasm] | several | - | - | -

Subsystem: Transport, extracellular